Starch and sucrose metabolism in Lentilactobacillus parabuchneri
Subsystem of Lactobacillus parabuchneri strain IPLA 11117 (Tjmoutinho/Lactobacillus), a genome-scale metabolic model of Lentilactobacillus parabuchneri. It holds 9 reactions and 11 genes.
The model file names no subsystems; reactions are grouped by the subsystem or pathway that their identifiers have in BiGG, VMH, KEGG or MetaCyc, so a group may be only a fragment of its pathway.

1. alpha,alpha-Trehalose:orthophosphate beta-D-glucosyltransferase (rxn01966_c), EC 2.4.1.64
   Phosphate + TRHL <=> D-Glucose + beta-D-Glucose 1-phosphate  (cytosol)
   Genes: 152331_._15_._peg_._1074 or 152331_._15_._peg_._2417

2. Maltose:phosphate 1-beta-D-glucosyltransferase (rxn01132_c), EC 2.4.1.8
   Phosphate + Maltose <=> D-Glucose + beta-D-Glucose 1-phosphate  (cytosol)
   Genes: 152331_._15_._peg_._1074 or 152331_._15_._peg_._2417

3. Maltodextrin glucosidase (maltotriose) (rxn05746_c), EC 2.4.1.8, 3.2.1.20
   H2O + Amylotriose <=> D-Glucose + Maltose  (cytosol)
   Genes: 152331_._15_._peg_._1138

4. alpha,alpha-Trehalose glucohydrolase (rxn00007_c), EC 3.2.1.28
   H2O + TRHL <=> 2 D-Glucose  (cytosol)
   Genes: 152331_._15_._peg_._1120 or 152331_._15_._peg_._2490

5. maltose glucohydrolase (rxn00022_c), EC 3.2.1.20
   H2O + Maltose => 2 D-Glucose  (cytosol)
   Genes: 152331_._15_._peg_._1138 or (152331_._15_._peg_._1114 or 152331_._15_._peg_._2235)

6. beta-D-Glucose 1-phosphate 1,6-phosphomutase (rxn01967_c), EC 5.4.2.6
   beta-D-Glucose 1-phosphate <=> beta-D-Glucose 6-phosphate  (cytosol)
   Genes: (152331_._15_._peg_._1072 or 152331_._15_._peg_._206) or (152331_._15_._peg_._1072 or 152331_._15_._peg_._206)

7. cellobiose glucohydrolase (rxn00020_c), EC 3.2.1.21
   H2O + CELB => 2 beta-D-Glucose  (cytosol)
   Genes: 152331_._15_._peg_._2301

8. cellobiose glucohydrolase (rxn00222_c), EC 3.2.1.21, 3.2.1.74
   H2O + CELB => 2 D-Glucose  (cytosol)
   Genes: 152331_._15_._peg_._2301

9. sucrose:phosphate alpha-D-glucosyltransferase (rxn00577_c), EC 2.4.1.7
   Phosphate + Sucrose <=> D-Fructose + Glucose-1-phosphate  (cytosol)
   Genes: 152331_._15_._peg_._1113

Genes: 152331_._15_._peg_._1138, 152331_._15_._peg_._1114, 152331_._15_._peg_._2235, 152331_._15_._peg_._1074, 152331_._15_._peg_._2417, 152331_._15_._peg_._2301, 152331_._15_._peg_._1072, 152331_._15_._peg_._206, 152331_._15_._peg_._1120, 152331_._15_._peg_._2490, 152331_._15_._peg_._1113